Taurine and hypotaurine metabolism in an organism or community that the file does not name
Subsystem of HOT1A3_Union_nogap_model_SEED_model (wosnat/HOT1A3-model), a genome-scale metabolic model of an organism or community that the file does not name. It holds 9 reactions and 10 genes.
The model file names no subsystems; reactions are grouped by the subsystem or pathway that their identifiers have in BiGG, VMH, KEGG or MetaCyc, so a group may be only a fragment of its pathway.

reaction | equation | compartment | EC | gene rule | PMID
rxn00173_c0: acetyl CoA phosphate acetyltransferase | Phosphate + Acetyl-CoA → CoA + Acetylphosphate | cytosol_0 | 2.3.1.8 | ACZ81_RS07135 | -
rxn00225_c0: ATP:acetate phosphotransferase | ADP + Acetylphosphate → ATP + Acetate | cytosol_0 | 2.7.2.1, 2.7.2.15 | ACZ81_RS07130 | -
rxn03923_c0: acetyl phosphate sulfite S acetyltransferase acyl phosphate hydrolysing 2 oxoethyl forming | Phosphate + Sulfoacetaldehyde ⇌ Sulfite + Acetylphosphate | cytosol_0 | 2.3.3.15 | ACZ81_RS15295 | -
rxn01231_c0: 3 Sulfo L alanine carboxy lyase taurine forming | H+ + L-Cysteate → CO2 + Taurine | cytosol_0 | 4.1.1.-, 4.1.1.15, 4.1.1.29 | ACZ81_RS17835 | -
rxn14301_c0: L-arginine:taurine amidinotransferase | L-Arginine + Taurine ⇌ Ornithine + Taurocyamine | cytosol_0 | 2.1.4.1 | ACZ81_RS15040 | -
rxn06025_c0: 5 L glutamyl peptide taurine 5 glutamyltransferase | H+ + Taurine + (5-L-Glutamyl)-peptide ⇌ 5-Glutamyl-taurine + Peptide | cytosol_0 | 2.3.2.2 | ACZ81_RS02395 or ACZ81_RS01825 or ACZ81_RS11015 | -
rxn01230_c0: hypotaurine:NAD+ oxidoreductase | H2O + NAD + Hypotaurine ⇌ NADH + H+ + Taurine | cytosol_0 | 1.8.1.3 | ACZ81_RS17550 | -
rxn04789_c0: sulfoacetaldehyde:NAD+ oxidoreductase | H2O + NAD + Sulfoacetaldehyde ⇌ NADH + 2 H+ + Sulfoacetate | cytosol_0 | 1.2.1.73 | ACZ81_RS18260 | -
rxn01784_c0: 3-Sulfino-L-alanine carboxy-lyase | H+ + 3-Sulfinoalanine → CO2 + Hypotaurine | cytosol_0 | 4.1.1.15, 4.1.1.29 | ACZ81_RS17835 | -

Genes: ACZ81_RS07130, ACZ81_RS07135, ACZ81_RS17835, ACZ81_RS18260, ACZ81_RS15040, ACZ81_RS15295, ACZ81_RS02395, ACZ81_RS01825, ACZ81_RS11015, ACZ81_RS17550